One subsystem of Path2Models BMID000000140521, a genome-scale metabolic model of Tepidanaerobacter acetatoxydans (strain DSM 21804 / JCM 16047 / Re1): 2 reactions and 1 gene.
The model assigns no subsystems; reactions are grouped by the KEGG pathway of their KEGG reaction, so a group may be only a fragment of its pathway. Arrows are two-way because the pipeline did not curate directions.

reaction | equation | compartment | EC | gene rule | PMID
R07771 | AMP + a [lipoyl-carrier protein] N6-lipoyl-L-lysine ⇌ lipoyl-AMP(1-) + apoprotein | intracellular | 2.7.7.63 | TepRe1_0738 | -
ATP:lipoate adenylyltransferase | H(+) + lipoate + ATP ⇌ diphosphate(3-) + lipoyl-AMP(1-) | intracellular | 2.7.7.63 | TepRe1_0738 | -

Subsystem: Lipoic acid metabolism